One subsystem of m9-EX_glc_e7.44-EX_h2o2_e0.5-oxidative_stress_60minContext_Model (extrevaro/e-merlin), a genome-scale metabolic model of Pseudomonas putida KT2440: 15 reactions and 17 genes.
The model file names no subsystems; reactions are grouped by the subsystem or pathway that their identifiers have in BiGG, VMH, KEGG or MetaCyc, so a group may be only a fragment of its pathway.

1. L PipecolateNADP 2 oxidoreductase, EC 1.5.1.1, 1.5.1.21, 1.5.1.25
   Delta1-Piperideine-2-carboxylate + H+ + Nicotinamide adenine dinucleotide phosphate - reduced -> L-pipecolic acid; piperidine-2-carboxylic acid + Nicotinamide adenine dinucleotide phosphate  (cytosol)
   Genes: PP_3591

2. L Pipecolateoxygen 1 6 oxidoreductase, EC 1.5.3.7
   L-pipecolic acid; piperidine-2-carboxylic acid + O2 -> H+ + Hydrogen peroxide + 2,3,4,5-Tetrahydropyridine-2-carboxylate  (cytosol)
   Genes: PP_5257

3. Lysine oxygenase, EC 1.13.12.2
   L-Lysine + O2 -> 5-Aminopentanamide + CO2 + H+ + H2O  (cytosol)
   Genes: PP_0383

4. 5 aminopentanamide amidohydrolase
   5-Aminopentanamide + H+ + H2O -> 5-Aminopentanoate + Ammonium  (cytosol)
   Genes: PP_0382

5. 5-aminopentanoate:2-oxoglutarate aminotransferase, EC 2.6.1.48
   5-Aminopentanoate + 2-Oxoglutarate <-> L-Glutamate + 5-Oxopentanoate  (cytosol)
   Genes: PP_0214

6. Glutarate-semialdehyde:NAD+ oxidoreductase, EC 1.2.1.20
   H2O + Nicotinamide adenine dinucleotide + 5-Oxopentanoate <-> Glutarate + 2 H+ + Nicotinamide adenine dinucleotide - reduced  (cytosol)
   Genes: PP_0213

7. Glutarate hydroxylase
   2-Oxoglutarate + Glutarate + O2 -> CO2 + Succinate + (S)-2-Hydroxyglutarate  (cytosol)
   Genes: PP_2909

8. Lysine racemase, EC 5.1.1.5, 5.1.1.9
   L-Lysine <-> D-Lysine  (cytosol)
   Genes: PP_3722

9. D Amino acid dehydrogenase
   Flavin adenine dinucleotide oxidized + H2O + D-Lysine -> 6-Amino-2-oxohexanoate + Flavin adenine dinucleotide reduced + Ammonium  (cytosol)
   Genes: PP_2246 or PP_3596 or PP_4434 or PP_5270

10. D Lysine2 oxoglutarate aminotransferase
   2-Oxoglutarate + D-Lysine <-> 6-Amino-2-oxohexanoate + D-Glutamate  (cytosol)
   Genes: PP_3590

11. D Lysinepyruvate aminotransferase
   D-Lysine + Pyruvate <-> 6-Amino-2-oxohexanoate + D-Alanine  (cytosol)
   Genes: PP_3590

12. 2 Oxoadipatelipoamde 2 oxidoreductase decarboxylating and acceptor succinylating, EC 1.2.4.2
   2 Oxoadipate C6H6O5 + H+ + Lipoamide C8H15NOS2 -> S-Glutaryldihydrolipoamide + CO2  (cytosol)
   Genes: PP_4188

13. Glutaryl CoAdihydrolipoamide S succinyltransferase, EC 2.3.1.61
   S-Glutaryldihydrolipoamide + Coenzyme A -> Dihydrolipoamide C8H17NOS2 + Glutaryl-CoA mitochondria  (cytosol)
   Genes: PP_4189

14. Glutaryl-CoA dehydrogenase (citosol), EC 1.3.8.6, 1.3.99.7
   Flavin adenine dinucleotide oxidized + Glutaryl-CoA mitochondria + H+ -> Crotonoyl-CoA + CO2 + Flavin adenine dinucleotide reduced  (cytosol)
   Genes: PP_0158

15. L-aminoadipate-semialdehyde dehydrogenase (NADH), EC 1.2.1.31
   L 2 Aminoadipate 6 semialdehyde C6H11NO3 + H2O + Nicotinamide adenine dinucleotide -> L 2 Aminoadipate C6H10NO4 + 2 H+ + Nicotinamide adenine dinucleotide - reduced  (cytosol)
   Genes: PP_5258

Subsystem: Lysine metabolism